Path2Models BMID000000141789: Glycolysis / Gluconeogenesis
Organism: Helicobacter pylori (strain HPAG1)
33 reactions and 40 genes.
The model assigns no subsystems; reactions are grouped by the KEGG pathway of their KEGG reaction, so a group may be only a fragment of its pathway. Arrows are two-way because the pipeline did not curate directions.

- D-fructofuranose 1,6-bisphosphate(4-) <=> D-glyceraldehyde 3-phosphate + glycerone phosphate in the intracellular. D-fructose-1,6-bisphosphate D-glyceraldehyde-3-phosphate-lyase (glycerone-phosphate-forming) (EC 4.1.2.13), encoded by HPAG1_0172 or MetaCyc_GH1F_179_MONOMER. KEGG R01068, R01070.
- H(+) + NADH(2-) + 3-phosphonato-D-glyceroyl phosphate(4-) <=> D-glyceraldehyde 3-phosphate + NAD(+) + phosphate in the intracellular. D-glyceraldehyde-3-phosphate:NAD+ oxidoreductase (phosphorylating) (EC 1.2.1.12, 1.2.1.13, 1.2.1.59), encoded by HPAG1_0902 or HPAG1_1293 or MetaCyc_GH1F_916_MONOMER or MetaCyc_GH1F_1327_MONOMER. KEGG R01061.
- glycerone phosphate <=> D-glyceraldehyde 3-phosphate in the intracellular. D-glyceraldehyde-3-phosphate aldose-ketose-isomerase (EC 5.3.1.1), encoded by HPAG1_0188 or MetaCyc_GH1F_195_MONOMER. KEGG R01015.
- H(+) + 3-phosphonato-D-glyceroyl phosphate(4-) + NADPH <=> NADP(+) + D-glyceraldehyde 3-phosphate + phosphate in the intracellular. D-glyceraldehyde-3-phosphate:NADP+ oxidoreductase (phosphorylating) (EC 1.2.1.13, 1.2.1.59), encoded by HPAG1_0902 or HPAG1_1293. KEGG R01063.
- H(+) + NADPH + acetaldehyde <=> ethanol + NADP(+) in the intracellular. Ethanol:NADP+ oxidoreductase (EC 1.1.1.1, 1.1.1.184, 1.1.1.191, 1.1.1.2, 1.1.1.21, 1.1.1.215, 1.1.1.263, 1.1.1.265, 1.1.1.283, 1.1.1.71, 1.1.1.72, 1.1.1.79, 1.1.1.91), encoded by MetaCyc_GH1F_1068_MONOMER. KEGG R00746.
- H(+) + NADH(2-) + acetaldehyde <=> ethanol + NAD(+) in the intracellular. ethanol:NAD+ oxidoreductase (EC 1.1.1.1, 1.1.1.6, 1.1.1.71, 1.1.1.78), encoded by MetaCyc_GH1F_1068_MONOMER. KEGG R00754.
- H(+) + NADH(2-) + Enzyme N6-(lipoyl)lysine <=> dihydrolipoylprotein + NAD(+) in the intracellular. enzyme N6-(dihydrolipoyl)lysine:NAD+ oxidoreductase (EC 1.8.1.4), encoded by HPAG1_0568 or HPAG1_0569 or HPAG1_0570 or HPAG1_0571 or HPAG1_1047 or HPAG1_1048 or HPAG1_1049 or HPAG1_1050. KEGG R07618.
- dihydrolipoylprotein + acetyl-CoA(4-) <=> CoA + [Dihydrolipoyllysine-residue acetyltransferase] S-acetyldihydrolipoyllysine in the intracellular. acetyl-CoA:enzyme N6-(dihydrolipoyl)lysine S-acetyltransferase (EC 2.3.1.12), encoded by HPAG1_1047 or HPAG1_1048 or HPAG1_1049 or HPAG1_1050. KEGG R02569.
- H(+) + [Dihydrolipoyllysine-residue acetyltransferase] S-acetyldihydrolipoyllysine + Thiamine diphosphate <=> 2-Hydroxyethyl-ThPP + Enzyme N6-(lipoyl)lysine in the intracellular. R03270 (EC 1.2.4.1), encoded by HPAG1_1047 or HPAG1_1048 or HPAG1_1049 or HPAG1_1050. KEGG R03270.
- H(+) + H(+) + pyruvate + Thiamine diphosphate <=> CO(2) + 2-Hydroxyethyl-ThPP in the intracellular. pyruvate:thiamin diphosphate acetaldehydetransferase (decarboxylating) (EC 1.2.4.1, 2.2.1.6, 4.1.1.1), encoded by HPAG1_1047 or HPAG1_1048 or HPAG1_1049 or HPAG1_1050. KEGG R00014.
- H(+) + CO(2) + reduced ferredoxin + acetyl-CoA(4-) <=> CoA + oxidized ferredoxin + pyruvate in the intracellular. pyruvate:ferredoxin 2-oxidoreductase (CoA-acetylating) (EC 1.2.7.-, 1.2.7.1), encoded by HPAG1_1047 or HPAG1_1048 or HPAG1_1049 or HPAG1_1050 or MetaCyc_GH1F_1073_MONOMER or MetaCyc_GH1F_1074_MONOMER or MetaCyc_GH1F_1075_MONOMER or MetaCyc_GH1F_1076_MONOMER. KEGG R01196.
- pyruvate + ATP <=> H(+) + ADP + phosphoenolpyruvate in the intracellular. ATP:pyruvate 2-O-phosphotransferase (EC 2.7.1.40), encoded by HPAG1_0192 or HPAG1_0120. KEGG R00200.
- H2O + phosphoenolpyruvate <=> 2-phospho-D-glycerate in the intracellular. 2-phospho-D-glycerate hydro-lyase (phosphoenolpyruvate-forming) (EC 4.2.1.11), encoded by HPAG1_0152 or MetaCyc_GH1F_159_MONOMER. KEGG R00658.
- 3-phospho-D-glycerate <=> 2-phospho-D-glycerate in the intracellular. 2-Phospho-D-glycerate 2,3-phosphomutase (EC 5.4.2.1, 5.4.2.4), encoded by HPAG1_0955 or MetaCyc_GH1F_973_MONOMER. KEGG R01518.
- H(+) + NADH(2-) + pyruvate <=> (S)-lactate + NAD(+) in the intracellular. (S)-Lactate:NAD+ oxidoreductase (EC 1.1.1.27), no gene assigned. KEGG R00703.
- H2O + D-fructofuranose 1,6-bisphosphate(4-) <=> beta-D-fructofuranose 6-phosphate(2-) + phosphate in the intracellular. D-Fructose-1,6-bisphosphate 1-phosphohydrolase (EC 3.1.3.11), encoded by HPAG1_1483 or MetaCyc_GH1F_1521_MONOMER. KEGG R00762, R04780.
- beta-D-fructofuranose 6-phosphate(2-) <=> alpha-D-glucose 6-phosphate(2-) in the intracellular. alpha-D-Glucose 6-phosphate ketol-isomerase (EC 5.3.1.9), encoded by HPAG1_1105 or MetaCyc_GH1F_1132_MONOMER. KEGG R02740.
- alpha-D-glucose 6-phosphate(2-) <=> alpha-D-glucose 1-phosphate(2-) in the intracellular. alpha-D-Glucose 1-phosphate 1,6-phosphomutase (EC 5.4.2.10, 5.4.2.2, 5.4.2.5, 5.4.2.6, 5.4.2.8), encoded by HPAG1_1219. KEGG R00959.
- alpha-D-glucose 6-phosphate(2-) <=> beta-D-glucose 6-phosphate(2-) in the intracellular. alpha-D-Glucose 6-phosphate ketol-isomerase (EC 5.1.3.15, 5.3.1.9), encoded by HPAG1_1105. KEGG R02739.
- beta-D-fructofuranose 6-phosphate(2-) <=> beta-D-glucose 6-phosphate(2-) in the intracellular. D-glucose-6-phosphate aldose-ketose-isomerase (EC 5.3.1.9), encoded by HPAG1_1105 or MetaCyc_GH1F_1132_MONOMER. KEGG R00771, R03321.
- H(+) + beta-D-glucose 6-phosphate(2-) + ADP <=> beta-D-glucose + ATP in the intracellular. ATP:beta-D-glucose 6-phosphotransferase (EC 2.7.1.1, 2.7.1.2), encoded by HPAG1_1041 or MetaCyc_GH1F_1067_MONOMER. KEGG R01600.
- beta-D-glucose + an oligophosphate <=> an oligophosphate + beta-D-glucose 6-phosphate(2-) in the intracellular. Polyphosphate:D-glucose 6-phosphotransferase (EC 2.7.1.63), encoded by HPAG1_1041. KEGG R02187.
- an oligophosphate + alpha-D-glucose <=> an oligophosphate + alpha-D-glucose 6-phosphate(2-) in the intracellular. Polyphosphate:D-glucose 6-phosphotransferase (EC 2.7.1.63), encoded by HPAG1_1041. KEGG R02189.
- H(+) + alpha-D-glucose 6-phosphate(2-) + ADP <=> ATP + alpha-D-glucose in the intracellular. ATP:alpha-D-glucose 6-phosphotransferase (EC 2.7.1.1, 2.7.1.2), encoded by HPAG1_1041. KEGG R01786.
- H2O + alpha-D-glucose 6-phosphate(2-) <=> phosphate + alpha-D-glucose in the intracellular. alpha-D-Glucose 6-phosphate phosphohydrolase (EC 3.1.3.9), encoded by HPAG1_1041. KEGG R01788.
- H(+) + AMP + alpha-D-glucose 6-phosphate(2-) <=> ADP + alpha-D-glucose in the intracellular. ADP:D-glucose 6-phosphotransferase (EC 2.7.1.147), encoded by HPAG1_1041. KEGG R09085.
- beta-D-glucose <=> alpha-D-glucose in the intracellular. D-glucose 1-epimerase (EC 5.1.3.3), no gene assigned. KEGG R01602.
- H(+) + AMP + beta-D-glucose 6-phosphate(2-) <=> beta-D-glucose + ADP in the intracellular. ADP:D-glucose 6-phosphotransferase (EC 2.7.1.147), encoded by HPAG1_1041. KEGG R09086.
- H(+) + D-fructofuranose 1,6-bisphosphate(4-) + ADP <=> ATP + beta-D-fructofuranose 6-phosphate(2-) in the intracellular. ATP:D-fructose-6-phosphate 1-phosphotransferase (EC 2.7.1.11), encoded by HPAG1_1483. KEGG R00756, R04779.
- H(+) + AMP + D-fructofuranose 1,6-bisphosphate(4-) <=> ADP + beta-D-fructofuranose 6-phosphate(2-) in the intracellular. ADP:D-fructose-6-phosphate 1-phosphotransferase (EC 2.7.1.146), encoded by HPAG1_1483. KEGG R05805, R09084.
- 3-phosphonato-D-glyceroyl phosphate(4-) + ADP <=> 3-phospho-D-glycerate + ATP in the intracellular. ATP:3-phospho-D-glycerate 1-phosphotransferase (EC 2.7.2.3), encoded by HPAG1_1292 or MetaCyc_GH1F_313_MONOMER or MetaCyc_GH1F_1326_MONOMER. KEGG R01512.
- diphosphate(3-) + AMP + acetyl-CoA(4-) <=> CoA + acetate + ATP in the intracellular. Acetate:CoA ligase (AMP-forming) (EC 6.2.1.1), encoded by HPAG1_0402 or MetaCyc_GH1F_413_MONOMER. KEGG R00235.
- CoA + acetate + ATP <=> acetyl-CoA(4-) + ADP + phosphate in the intracellular. Acetate:CoA ligase (ADP-forming) (EC 6.2.1.13), encoded by HPAG1_0402 or MetaCyc_GH1F_124_MONOMER. KEGG R00229.